Organism: Escherichia coli
Category: Metabolite Pathway / Metabolic

Description:
Phospholipids are membrane components in E. coli. The major phospholipids of E. coli are phosphatidylethanolamine, phosphatidylglycerol, and cardiolipin. All phospholipids contain sn-glycerol-3-phosphate esterified with fatty acids at the sn-1 and sn-2 positions. The reaction starts from a glycerone phosphate (dihydroxyacetone phosphate) produced in glycolysis. The glycerone phosphate is transformed into an sn-glycerol 3-phosphate (glycerol 3 phosphate) by NADPH-driven glycerol-3-phosphate dehydrogenase. sn-Glycerol 3-phosphate is transformed to a 1-acyl-sn-glycerol 3-phosphate (lysophosphatidic acid). This can be achieved by an sn-glycerol-3-phosphate acyltransferase that interacts either with a long-chain acyl-CoA or with an acyl-[acp]. The 1-acyl-sn-glycerol 3-phosphate is transformed into a 1,2-diacyl-sn-glycerol 3-phosphate (phosphatidic acid) through a 1-acylglycerol-3-phosphate O-acyltransferase. This compound is then converted into a CPD-diacylglycerol through a CTP phosphatidate cytididyltransferase. CPD-diacylglycerol can be transformed either into an L-1-phosphatidylserine or an L-1-phosphatidylglycerol-phosphate through a phosphatidylserine synthase or a phosphatidylglycerophosphate synthase, respectively. The L-1-phosphatidylserine transforms into L-1-phosphatidylethanolamine through a phosphatidylserine decarboxylase. On the other hand, L-1-phosphatidylglycerol-phosphate gets transformed into an L-1-phosphatidyl-glycerol through a phosphatidylglycerophosphatase. These 2 products combine to produce a cardiolipin and an ethanolamine. The L-1 phosphatidyl-glycerol can also interact with cardiolipin synthase resulting in a glycerol and a cardiolipin.

Proteins:
1-acyl-sn-glycerol-3-phosphate acyltransferase (plsC, P26647); Cardiolipin synthase (clsA, P0A6H8); Glycerol-3-phosphate dehydrogenase [NAD(P)+] (gpsA, P0A6S7); Phosphatidylglycerophosphatase A (pgpA, P18200); CDP-diacylglycerol--serine O-phosphatidyltransferase (pssA, P23830); Putative cardiolipin synthase ybhO (clsB, P0AA84); Acyl carrier protein (acpP, P0A6A8); Glycerol-3-phosphate acyltransferase (plsB, P0A7A7); CDP-diacylglycerol--glycerol-3-phosphate 3-phosphatidyltransferase (pgsA, P0ABF8); cardiolipin synthase c (clsC, P75919); Phosphatidate cytidylyltransferase (cdsA, P0ABG1); Phosphatidylserine decarboxylase proenzyme (psd, P0A8K1); Phosphatidylglycerophosphatase B (pgpB, P0A924)

Metabolites:
CDP-DG(19:1(9Z)/18:1(9Z)); CL(14:0/14:0/14:0/14:0); CL(14:0/18:1(9Z)/19:0cycv8c/14:0); Carbon dioxide; Coenzyme A; Cytidine monophosphate; Cytidine triphosphate; DG(19:1(9Z)/18:1(9Z)/0:0); Dihydroxyacetone phosphate; Ethanolamine; Glycerol; Glycerol 3-phosphate; Hydrogen Ion; L-Serine; LPA(18:1(9Z)/0:0); NADP; NADPH; Octadecenoyl-CoA (N-C18:1CoA); PE(18:1(9Z)/19:iso); PG(14:0/14:0); PGP(14:0/14:0); PGP(18:1(9Z)/18:1(9Z)); PS(18:1(9Z)/19:iso); PS(19:iso/18:1(9Z)); Phosphate; Pyrophosphate; Stearoyl-CoA; Water

Reactions:
1. Dihydroxyacetone phosphate + Hydrogen Ion + NADPH => NADP + Glycerol 3-phosphate; catalysed by glycerol-3-phosphate dehydrogenase (aerobic) (gpsA); EC 1.1.1.94
2. Acyl carrier protein (acpP) + Glycerol 3-phosphate => Acyl carrier protein (acpP) + LPA(18:1(9Z)/0:0); catalysed by Glycerol-3-phosphate acyltransferase (plsB)
3. LPA(18:1(9Z)/0:0) + Stearoyl-CoA => Coenzyme A + DG(19:1(9Z)/18:1(9Z)/0:0); catalysed by 1-acyl-sn-glycerol-3-phosphate acyltransferase (plsC)
4. Cytidine triphosphate + Hydrogen Ion + DG(19:1(9Z)/18:1(9Z)/0:0) => CDP-DG(19:1(9Z)/18:1(9Z)) + Pyrophosphate; catalysed by Phosphatidate cytidylyltransferase (cdsA)
5. CDP-DG(19:1(9Z)/18:1(9Z)) + Glycerol 3-phosphate => Cytidine monophosphate + Hydrogen Ion + PGP(18:1(9Z)/18:1(9Z)); catalysed by CDP-diacylglycerol--glycerol-3-phosphate 3-phosphatidyltransferase (pgsA)
6. CDP-DG(19:1(9Z)/18:1(9Z)) + L-Serine => Cytidine monophosphate + Hydrogen Ion + PS(19:iso/18:1(9Z)); catalysed by CDP-diacylglycerol--serine O-phosphatidyltransferase (pssA)
7. Acyl carrier protein (acpP) + LPA(18:1(9Z)/0:0) => Acyl carrier protein (acpP) + DG(19:1(9Z)/18:1(9Z)/0:0); catalysed by 1-acyl-sn-glycerol-3-phosphate acyltransferase (plsC)
8. Octadecenoyl-CoA (N-C18:1CoA) + Glycerol 3-phosphate => Coenzyme A + LPA(18:1(9Z)/0:0); catalysed by Glycerol-3-phosphate acyltransferase (plsB)
9. Water + PGP(14:0/14:0) => PG(14:0/14:0) + Phosphate; catalysed by phosphatidylglycerophosphatase (pgpB, pgpA)
10. PG(14:0/14:0) => Glycerol + CL(14:0/14:0/14:0/14:0); catalysed by cardiolipin synthase (clsB, clsA)
11. PS(18:1(9Z)/19:iso) + Hydrogen Ion => PE(18:1(9Z)/19:iso) + Carbon dioxide; catalysed by Phosphatidylserine decarboxylase proenzyme (psd)
12. PE(18:1(9Z)/19:iso) + PG(14:0/14:0) => Ethanolamine + CL(14:0/18:1(9Z)/19:0cycv8c/14:0); catalysed by cardiolipin synthase c (clsC)

Linked pathways:
glycolysis and pyruvate dehydrogenase (SMP00807)

References:
PMID 26443744, PMID 8041620, PMID 9278503, PMID 16738553, PMID 10074094, PMID 6251087, PMID 6997313, PMID 1557036, PMID 2995358, PMID 2002065, PMID 9205837, PMID 3042771, PMID 7610040, PMID 3003065, PMID 8195097, PMID 9097040, PMID 2846511, PMID 8940025

Pathway: Phospholipid Biosynthesis CL(14:0/18:1(9Z)/19:0cycw7/14:0) (SMP0001065, PW001049)